Cardiolipin Biosynthesis CL(14:1(11Z)/14:1(11Z)/14:1(9Z)/18:1(11Z)) (PW009343)

Organism: Saccharomyces cerevisiae S288C
Source: YMDB

Reactions of these enzymes among the pathway's metabolites:
1. PA(14:1(11Z)/14:1(11Z)) + Hydrogen Ion + Cytidine triphosphate => Pyrophosphate + CDP-DG(14:1(11Z)/14:1(11Z)); enzyme: Phosphatidate cytidylyltransferase (CDS1), Phosphatidate cytidylyltransferase, mitochondrial (TAM41)
2. CDP-DG(14:1(11Z)/14:1(11Z)) + Glycerol 3-phosphate => PGP(16:0/16:0) + Hydrogen Ion + Cytidine monophosphate; enzyme: CDP-diacylglycerol--glycerol-3-phosphate 3-phosphatidyltransferase (PGS1)
3. PGP(16:0/16:0) + water => phosphate + PG(16:0/16:0); enzyme: Phosphatidylglycerophosphatase GEP4, mitochondrial (GEP4)
4. PG(16:0/16:0) + CDP-DG(14:1(9Z)/18:1(11Z)) => Cytidine monophosphate + Hydrogen Ion + CL(14:1(11Z)/14:1(11Z)/14:1(9Z)/18:1(11Z)); enzyme: Cardiolipin synthase (CRD1)
5. CL(14:1(11Z)/14:1(11Z)/14:1(9Z)/18:1(11Z)) => 1-MLCL(0:0/16:0/16:0/16:0); enzyme: Cld1p (N1P9W4)
6. 2-MLCL(16:0/16:0/16:0/0:0) => CL(14:1(11Z)/14:1(11Z)/14:1(9Z)/18:1(11Z)); enzyme: Taz1p (N1NWI7)

Proteins:
Probable 1-acyl-sn-glycerol-3-phosphate acyltransferase (SLC1, YDL052C, P33333); Glycerol-3-phosphate O-acyltransferase 1 (GPT1, YBL011W, P32784); Glycerol-3-phosphate O-acyltransferase 2 (GPT2, YKR067W, P36148); Lysophospholipid acyltransferase (ALE1, YOR175C, Q08548); CDP-diacylglycerol--glycerol-3-phosphate 3-phosphatidyltransferase (PGS1, YCL004W, P25578); Phosphatidate cytidylyltransferase (CDS1, YBR029C, P38221); Cardiolipin synthase (CRD1, YDL142C, Q07560); Lipase 5 (TGL5, YOR081C, Q12043); Lipase 4 (TGL4, YKR089C, P36165); Phosphatidylglycerophosphatase GEP4, mitochondrial (GEP4, YHR100C, P38812); Taz1p (N1NWI7); Cld1p (N1P9W4); Mitochondrial distribution and morphology protein 35 (MDM35, YKL053C-A, O60200); Mitochondrial distribution and morphology protein 10 (MDM10, YAL010C, P18409); Maintenance of mitochondrial morphology protein 1 (MMM1, YLL006W, P41800); Mitochondrial distribution and morphology protein 34 (MDM34, YGL219C, P53083); Phosphatidate cytidylyltransferase, mitochondrial (TAM41, YGR046W, P53230); Protein UPS1, mitochondrial (UPS1, YLR193C, Q05776); Lysophosphatidic acid:oleoyl-CoA acyltransferase 1 (LOA1, YPR139C, Q06508); Mitochondrial distribution and morphology protein 12 (MDM12, YOL009C, Q92328)

Metabolites:
Coenzyme A; Glycerol 3-phosphate; Pyrophosphate; LPA(16:0/0:0); Cytidine triphosphate; Palmityl-CoA; Dihydroxyacetone phosphate; Cytidine monophosphate; NADPH; NADP; hexadec-2-enoyl-CoA; palmitoyl-CoA; hydron; water; phosphate; PA(16:0/16:1(9Z)); CL(14:1(11Z)/14:1(11Z)/14:1(9Z)/18:1(11Z)); 1-MLCL(0:0/16:0/16:0/16:0); 2-MLCL(16:0/16:0/16:0/0:0); CDP-DG(14:1(11Z)/14:1(11Z)); CDP-DG(14:1(9Z)/18:1(11Z)); PA(14:1(11Z)/14:1(11Z)); PGP(16:0/16:0); PG(16:0/16:0); Glycerone phosphate